KBase model GCF_000014145.1: Tryptophan metabolism
Organism: Cytophaga hutchinsonii ATCC 33406
7 reactions and 6 genes.
The model file names no subsystems; reactions are grouped by the subsystem or pathway that their identifiers have in BiGG, VMH, KEGG or MetaCyc, so a group may be only a fragment of its pathway.

reaction | equation | compartment | EC | gene rule | PMID
Indole-3-acetamide amidohydrolase | H2O + Indole-3-acetamide => NH3 + Indoleacetate | cytosol | 3.5.1.4 | CHU_RS03420 and CHU_RS12230 | -
L-tryptophan:oxygen 2,3-oxidoreductase (decyclizing) | O2 + L-Tryptophan => N-Formylkynurenine | cytosol | 1.13.11.11, 1.13.11.52 | CHU_RS06860 | -
3-Hydroxy-L-kynurenine hydrolase | H2O + 3-Hydroxy-L-kynurenine => L-Alanine + H+ + 3-Hydroxyanthranilate | cytosol | 3.7.1.3 | CHU_RS16435 | -
L-Kynurenine hydrolase | L-Alanine + H+ + Anthranilate => H2O + L-Kynurenine | cytosol | 3.7.1.3 | - | -
L-Kynurenine,NADPH:oxygen oxidoreductase (3-hydroxylating) | NADPH + O2 + H+ + L-Kynurenine => H2O + NADP + 3-Hydroxy-L-kynurenine | cytosol | 1.14.13.9 | CHU_RS16430 | -
3-Hydroxyanthranilate:oxygen 3,4-oxidoreductase (decyclizing) | O2 + 3-Hydroxyanthranilate => H+ + 2-Amino-3-carboxymuconate semialdehyde | cytosol | 1.13.11.6 | CHU_RS16440 | -
rxn02989 | 2-Amino-3-carboxymuconate semialdehyde => H2O + Quinolinate | cytosol | - | CHU_RS16440 | -